One subsystem of Burkholderia.gladioli_9_model (LanCong07/maize), a genome-scale metabolic model of Burkholderia gladioli: 12 reactions and 2 genes.
The model file names no subsystems; reactions are grouped by the subsystem or pathway that their identifiers have in BiGG, VMH, KEGG or MetaCyc, so a group may be only a fragment of its pathway.

1. Acyl-CoA dehydrogenase (hexanoyl-CoA), EC 1.3.99.3
   FAD + Hexanoyl-CoA (n-C6:0CoA) <-> FADH2 + Trans-Hex-2-enoyl-CoA  (cytosol)
   Genes: bin1_fa_9

2. Acyl-CoA dehydrogenase (octanoyl-CoA), EC 1.3.3.6, 1.3.8.7, 1.3.8.8, 1.3.99.-, 1.3.99.3
   FAD + Octanoyl-CoA (n-C8:0CoA) <-> FADH2 + Trans-Oct-2-enoyl-CoA  (cytosol)
   Genes: bin1_fa_9

3. Acyl-CoA dehydrogenase (decanoyl-CoA), EC 1.3.99.3
   Decanoyl-CoA (n-C10:0CoA) + FAD <-> Trans-Dec-2-enoyl-CoA + FADH2  (cytosol)
   Genes: bin1_fa_9

4. Acyl-CoA dehydrogenase (dodecanoyl-CoA), EC 1.3.3.6, 1.3.8.7, 1.3.8.8, 1.3.99.-, 1.3.99.3
   Dodecanoyl-CoA (n-C12:0CoA) + FAD <-> Trans-Dodec-2-enoyl-CoA + FADH2  (cytosol)
   Genes: bin1_fa_9

5. Acyl-CoA dehydrogenase (tetradecanoyl-CoA), EC 1.3.3.6, 1.3.8.7, 1.3.8.8, 1.3.8.9, 1.3.99.-, 1.3.99.3
   FAD + Tetradecanoyl-CoA (n-C14:0CoA) <-> FADH2 + Trans-Tetradec-2-enoyl-CoA  (cytosol)
   Genes: bin1_fa_9

6. Acyl-CoA dehydrogenase (hexadecanoyl-CoA), EC 1.3.3.6, 1.3.8.7, 1.3.8.8, 1.3.8.9, 1.3.99.-, 1.3.99.3
   FAD + Palmitoyl-CoA (n-C16:0CoA) <-> FADH2 + Trans-Hexadec-2-enoyl-CoA  (cytosol)
   Genes: bin1_fa_45 or bin1_fa_9

7. Acyl-CoA dehydrogenase (octadecanoyl-CoA)
   FAD + Stearoyl-CoA (n-C18:0CoA) <-> FADH2 + Trans-Octadec-2-enoyl-CoA  (cytosol)
   Genes: bin1_fa_45 or bin1_fa_9

8. 3-ketoacyl-CoA thiolase, EC 2.3.1.9
   Acetoacetyl-CoA + CoA -> 2 Acetyl-CoA  (cytosol)

9. Acetyl-CoA carboxylase, EC 6.4.1.2
   Acetyl-CoA + ATP + Bicarbonate -> ADP + H+ + Malonyl CoA + Phosphate  (cytosol)

10. Acetyl-CoA:oxalate CoA-transferase
   Acetyl-CoA + Oxalate <-> Acetate + Oxalyl-CoA  (cytosol)
   Genes: bin1_fa_9

11. Acyl-CoA dehydrogenase (butanoyl-CoA), EC 1.3.3.6, 1.3.8.1, 1.3.8.7, 1.3.99.-, 1.3.99.3
   Butanoyl-CoA + FAD -> Crotonoyl-CoA + FADH2  (cytosol)
   Genes: bin1_fa_9

12. Acyl-CoA dehydrogenase (butanoyl-CoA)
   Crotonoyl-CoA + FADH2 -> Butanoyl-CoA + FAD  (cytosol)
   Genes: bin1_fa_9

Genes: bin1_fa_9, bin1_fa_45

Subsystem: Membrane Lipid Metabolism